400946.13 (emmamglass/ProbioticsAndWomensHealth): Drug metabolism - cytochrome P450
Organism: Wohlfahrtiimonas chitiniclastica
7 reactions and 4 genes.
The model file names no subsystems; reactions are grouped by the subsystem or pathway that their identifiers have in BiGG, VMH, KEGG or MetaCyc, so a group may be only a fragment of its pathway.
Identifiers like pfq:QQ39_15160 are KEGG genes, often of other species, which seem to stand in for this genome's matching genes.

1. Demethylcitalopram:Oxygen Oxidoreductase(Deaminating)(Flavin-Containing), EC 1.4.3.4
   Demethylcitalopram + H2O + O2 → Methanamine + Citalopram aldehyde + H2O2  (cytosol)
   Genes: pfq:QQ39_15160

2. Citalopram:oxygen oxidoreductase(deaminating)(flavin-containing), EC 1.4.3.4
   Citalopram + H2O + O2 ⇌ (CH3)2NH + H2O2 + Citalopram aldehyde  (cytosol)
   Genes: pfq:QQ39_15160

3. Didemethylcitalopram:Oxygen Oxidoreductase(Deaminating)(Flavin-Containing), EC 1.4.3.4
   Didemethylcitalopram + H2O + O2 → NH3 + H2O2 + Citalopram aldehyde  (cytosol)
   Genes: pfq:QQ39_15160

4. 4-Glutathionyl Cyclophosphamide Hydrolase, EC 2.5.1.18
   Aldophosphamide + GSH ⇌ 4-Glutathionyl cyclophosphamide + H2O  (cytosol)
   Genes: ava:Ava_4998

5. 2-phenyl-1,3-propanediol monocarbamate:NAD+ oxidoreductase, EC 1.1.1.1
   2-Phenyl-1,3-propanediol monocarbamate + NAD ⇌ 3-Carbamoyl-2-phenylpropionaldehyde + NADH + H+  (cytosol)
   Genes: bcg:BCG9842_B1741 or std:SPPN_10495

6. 4-hydroxy-5-phenyltetrahydro-1,3-oxazin-2-one:NAD+ oxidoreductase, EC 1.1.1.1
   4-Hydroxy-5-phenyltetrahydro-1,3-oxazin-2-one + NAD → 5-Phenyl-1,3-oxazinane-2,4-dione + NADH + H+  (cytosol)
   Genes: bcg:BCG9842_B1741 or std:SPPN_10495

7. alcophosphamide:NAD+ oxidoreductase, EC 1.1.1.1
   NADH + H+ + Aldophosphamide ⇌ Alcophosphamide + NAD  (cytosol)
   Genes: bcg:BCG9842_B1741 or std:SPPN_10495